One subsystem of Lactobacillus paracollinoides strain TMW 1.1994 (Tjmoutinho/Lactobacillus), a genome-scale metabolic model of Secundilactobacillus paracollinoides: 6 reactions and 9 genes.
The model file names no subsystems; reactions are grouped by the subsystem or pathway that their identifiers have in BiGG, VMH, KEGG or MetaCyc, so a group may be only a fragment of its pathway.

1. 2-phenylacetamide amidohydrolase, EC 3.5.1.4
   H2O + H+ + 2-Phenylacetamide <=> NH3 + PACT  (cytosol)
   Genes: 240427_._20_._peg_._2297

2. acetaldehyde:NAD+ oxidoreductase (CoA-acetylating), EC 1.2.1.10
   NAD + CoA + Acetaldehyde <=> NADH + Acetyl-CoA + H+  (cytosol)
   Genes: 240427_._20_._peg_._2655

3. 2-Hydroxy-6-oxonona-2,4-diene-1,9-dioate succinylhydrolase, EC 3.7.1.-, 3.7.1.14
   H2O + 2-Hydroxy-6-oxonona-2,4-diene-1,9-dioate => Succinate + H+ + Oxopent-4-enoate  (cytosol)
   Genes: 240427_._20_._peg_._2165

4. 2-hydroxy-6-ketononotrienedioate hydrolase, EC 3.7.1.-, 3.7.1.14
   H2O + 2-Hydroxy-6-ketononatrienedioate => H+ + Fumarate + Oxopent-4-enoate  (cytosol)
   Genes: 240427_._20_._peg_._2165

5. (S)-3-hydroxyacyl-CoA:NAD+ oxidoreductase, EC 1.1.1.157, 1.1.1.35
   NAD + 4 H+ + (3S)-3-Hydroxyadipyl-CoA <=> NADH + 3-Oxoadipyl-CoA  (cytosol)
   Genes: (240427_._20_._peg_._235 or 240427_._20_._peg_._2948 or 240427_._20_._peg_._408 or 240427_._20_._peg_._450 or 240427_._20_._peg_._651) or (240427_._20_._peg_._235 or 240427_._20_._peg_._2948 or 240427_._20_._peg_._408 or 240427_._20_._peg_._450 or 240427_._20_._peg_._651)

6. L-Phenylalanine:2-oxoglutarate aminotransferase, EC 2.6.1.1, 2.6.1.5, 2.6.1.57
   2-Oxoglutarate + L-Phenylalanine <=> L-Glutamate + Phenylpyruvate  (cytosol)
   Genes: 240427_._20_._peg_._2237

Subsystem: Phenylalanine metabolism